Naphthalene degradation in Staphylococcus aureus M1216
Subsystem of AGORA2 Staphylococcus aureus M1216, a genome-scale metabolic model of Staphylococcus aureus M1216, version 2.01. It holds 3 reactions and 1 gene.

- 4-Hydroxymethylsalicylate + 2 H+ + NADH + O2 -> 4-Hydroxymethylcatechol + CO2 + H2O + NAD+ in the cytosol. salicylate,NADH:oxygen oxidoreductase (EC 1.14.13.1), encoded by U79_RS12370.
- 2 H+ + m-Cresotic acid + NADH + O2 -> 4-Methylcatechol + CO2 + H2O + NAD+ in the cytosol. salicylate,NADH:oxygen oxidoreductase (EC 1.14.13.1), encoded by U79_RS12370.
- 3-Methylsalicylate + 2 H+ + NADH + O2 -> 3-Methylcatechol + CO2 + H2O + NAD+ in the cytosol. salicylate,NADH:oxygen oxidoreductase (EC 1.14.13.1), encoded by U79_RS12370.